Methane metabolism in an organism or community that the file does not name
Subsystem of 1496.2355.PATRIC.KEGGprot.bhi (csbl/cdifficile_diet_interactions), a genome-scale metabolic model of an organism or community that the file does not name. It holds 15 reactions and 29 genes.
The model file names no subsystems; reactions are grouped by the subsystem or pathway that their identifiers have in BiGG, VMH, KEGG or MetaCyc, so a group may be only a fragment of its pathway.
The model names genes by KEGG entries, such as cdf:CD630_01740. These are probably homologs, not this organism's own genes.

1. carbon-monoxide,water:ferredoxin oxidoreductase (rxn33380_c), EC 1.2.7.4
   Reducedferredoxin + CO2 + 3 H+ <=> Oxidizedferredoxin + H2O + CO  (cytosol)
   Genes: cdf:CD630_01740 or cdc:CD196_0661 or tfr:BR63_06570 or cdf:CD630_01750 or dhy:DESAM_22496

2. Carbon Monoxide Dehydrogenase/Acetyl-Coa Synthase (Codh/Acs) (rxn15962_c), EC 1.2.7.4, 1.2.99.2, 2.1.1.-
   CoA + CO + 5-Methyl-H4MPT => Acetyl-CoA + H4MPT + H+  (cytosol)
   Genes: cdf:CD630_07260 or cdf:CD630_07250

3. 5,10-methylenetetrahydromethanopterin:glycine hydroxymethyltransferase (rxn15964_c), EC 2.1.2.-, 2.1.2.1
   L-Serine + H4MPT <=> 5,10-Methylenetetrahydromethanopterin + H2O + Glycine  (cytosol)
   Genes: cdf:CD630_27260 or cdf:CD630_28340

4. rxn07849 (rxn07849_c), EC 1.2.99.5
   Formylmethanofuran + H2O <=> Methanofuran + Formate  (cytosol)
   Genes: pdc:CDIF630_00293 or dth:DICTH_1969 or dfl:DFE_1350

5. Formate dehydrogenase (NADP+) (rxn33750_c), EC 1.17.1.10, 1.2.1.43
   NADP + Formate => NADPH + CO2  (cytosol)
   Genes: chy:CHY_0733 or psel:GM415_12865

6. (2S)-Lactyl-2-Diphospho-5'-Guanosine:7,8-Didemethyl-8-Hydroxy-5-Deazariboflavin Lactylphosphotransferase (rxn16235_c), EC 2.7.8.28
   7,8-didemethyl-8-hydroxy-5-deazariboflavin + lactyl-(2)-diphospho-(5')-guanosine => 10-[(2S,3S,4R)-5-{[(1S)-1-carboxylatoethyl phosphonato]oxy}-2,3,4-trihydroxypentyl]-8-hydroxy- 2,4-dioxo-2H,3H,4H,10H-pyrimido[4,5-b]quinolin-3-ide + H+ + GMP  (cytosol)
   Genes: mfv:Mfer_0319

7. L-glutamate:coenzyme F420-0 ligase (GDP-forming) (rxn16236_c), EC 6.3.2.31
   10-[(2S,3S,4R)-5-{[(1S)-1-carboxylatoethyl phosphonato]oxy}-2,3,4-trihydroxypentyl]-8-hydroxy- 2,4-dioxo-2H,3H,4H,10H-pyrimido[4,5-b]quinolin-3-ide + L-Glutamate + GTP => Coenzyme F420-1 + Phosphate + GDP + H+  (cytosol)
   Genes: kbs:EPA93_18905 or rxy:Rxyl_0973 or mst:Msp_1402

8. L-glutamate:coenzyme F420-1 ligase (GDP-forming) (rxn16237_c), EC 6.3.2.34
   Coenzyme F420-1 + L-Glutamate + GTP => GDP + Coenzyme F420 + Phosphate + H+  (cytosol)
   Genes: kbs:EPA93_18905 or rxy:Rxyl_0973 or mst:Msp_1402

9. D-Arabino-Hex-3-Ulose-6-Phosphate Isomerase (rxn03644_c), EC 5.3.1.27
   D-arabino-6-Phospho-hex-3-ulose <=> D-fructose-6-phosphate  (cytosol)
   Genes: ast:Asulf_00165 or mfv:Mfer_1158

10. Phosphofructokinase (rxn34257_c), EC 2.7.1.11
   ATP + D-fructose-6-phosphate <=> D-fructose-1,6-bisphosphate + ADP + H+  (cytosol)
   Genes: cdf:CD630_31100 or cdf:CD630_33950 or pdc:CDIF630_03359

11. Fructose-Bisphosphate Aldolase, Putative (rxn31335_c), EC 4.1.2.13
   Glycerone-phosphate + Glyceraldehyde3-phosphate <=> D-fructose-1,6-bisphosphate  (cytosol)
   Genes: cdc:CD196_0388 or cdf:CD630_31350

12. Fructose-1,6-Bisphosphatase, Putative / D-Fructose-1,6-Bisphosphate 1-Phosphohydrolase, Putative / Fbpase, Putative (rxn31218_c), EC 3.1.3.11
   H2O + D-fructose-1,6-bisphosphate <=> Phosphate + D-fructose-6-phosphate  (cytosol)
   Genes: cdf:CD630_11910

13. Coenzyme B:coenzyme M:methanophenazine oxidoreductase (rxn03126_c), EC 1.8.98.1
   CoM-S-S-CoB + Dihydromethanophenazine <=> HTP + Methanophenazine + CoM  (cytosol)
   Genes: mhaz:BHR79_08975

14. dimethylamine:5-hydroxybenzimidazolylcobamide Co-methyltransferase (rxn16845_c), EC 2.1.1.249
   (CH3)2NH + CoM <=> Methyl CoM + Methanamine  (cytosol)
   Genes: psor:RSJ16_09065

15. Methylamine:L-glutamate N-methyltransferase (rxn01160_c), EC 2.1.1.21
   Methanamine + L-Glutamate <=> N-Methyl-L-glutamate + NH3  (cytosol)
   Genes: pdc:CDIF630_00947